Cardiolipin Biosynthesis CL(18:0/22:5(7Z,10Z,13Z,16Z,19Z)/16:0/22:5(7Z,10Z,13Z,16Z,19Z)) (SMP0213493)

Organism: Homo sapiens
Category: Metabolite Pathway / Metabolic

Description:
Cardiolipin (CL) is an important component of the inner mitochondrial membrane where it constitutes about 20% of the total lipid composition. It is essential for the optimal function of numerous enzymes that are involved in mitochondrial energy metabolism (Wikipedia). Cardiolipin biosynthesis occurs mainly in the mitochondria, but there also exists an alternative synthesis route for CDP-diacylglycerol that takes place in the endoplasmic reticulum. This second route may supplement this pathway. All membrane-localized enzymes are coloured dark green in the image. First, dihydroxyacetone phosphate (or glycerone phosphate) from glycolysis is used by the cytosolic enzyme glycerol-3-phosphate dehydrogenase [NAD(+)] to synthesize sn-glycerol 3-phosphate. Second, the mitochondrial outer membrane enzyme glycerol-3-phosphate acyltransferase esterifies an acyl-group to the sn-1 position of sn-glycerol 3-phosphate to form 1-acyl-sn-glycerol 3-phosphate (lysophosphatidic acid or LPA). Third, the enzyme 1-acyl-sn-glycerol-3-phosphate acyltransferase converts LPA into phosphatidic acid (PA or 1,2-diacyl-sn-glycerol 3-phosphate) by esterifying an acyl-group to the sn-2 position of the glycerol backbone. PA is then transferred to the inner mitochondrial membrane to continue cardiolipin synthesis. Fourth, magnesium-dependent phosphatidate cytidylyltransferase catalyzes the conversion of PA into CDP-diacylglycerol. Fifth, CDP-diacylglycerol--glycerol-3-phosphate 3-phosphatidyltransferase synthesizes phosphatidylglycerophosphate (PGP). Sixth, phosphatidylglycerophosphatase and protein-tyrosine phosphatase dephosphorylates PGP to form phosphatidylglycerol (PG). Last, cardiolipin synthase catalyzes the synthesis of cardiolipin by transferring a phosphatidyl group from a second CDP-diacylglycerol to PG. It requires a divalent metal cation cofactor.

Reactions among these elements:
1. Dihydroxyacetone phosphate + NADH => Glycerol 3-phosphate + NAD; catalysed by Glycerol-3-phosphate dehydrogenase [NAD(+)], cytoplasmic (GPD1)
2. LysoPA(18:0/0:0) + Clupanodonoyl-CoA => PA(18:0/22:5(7Z,10Z,13Z,16Z,19Z)) + Coenzyme A; catalysed by 1-Acyl-sn-glycerol-3-phosphate acyltransferase epsilon (AGPAT5)
3. Cytidine triphosphate + PA(18:0/22:5(7Z,10Z,13Z,16Z,19Z)) => Pyrophosphate + CDP-DG(18:0/22:5(7Z,10Z,13Z,16Z,19Z)); catalysed by Phosphatidate cytidylyltransferase 2 (CDS2)
4. CDP-DG(18:0/22:5(7Z,10Z,13Z,16Z,19Z)) + Glycerol 3-phosphate => PGP(18:0/22:5(7Z,10Z,13Z,16Z,19Z)) + Cytidine monophosphate; catalysed by CDP-diacylglycerol--glycerol-3-phosphate 3-phosphatidyltransferase, mitochondrial (PGS1)

Proteins:
Glycerol-3-phosphate dehydrogenase [NAD(+)], cytoplasmic (GPD1, P21695); 1-Acyl-sn-glycerol-3-phosphate acyltransferase epsilon (AGPAT5, Q9NUQ2); Phosphatidate cytidylyltransferase 2 (CDS2, O95674); CDP-diacylglycerol--glycerol-3-phosphate 3-phosphatidyltransferase, mitochondrial (PGS1, Q32NB8); Phosphatidylglycerophosphatase and protein-tyrosine phosphatase 1 (PTPMT1, Q8WUK0); Cardiolipin synthase (CRLS1, Q9UJA2); Glycerol-3-phosphate acyltransferase

Genes in the diagram:
GPAM

Metabolites:
CDP-DG(16:0/22:5(7Z,10Z,13Z,16Z,19Z)); CDP-DG(18:0/22:5(7Z,10Z,13Z,16Z,19Z)); Clupanodonoyl-CoA; Coenzyme A; Cytidine monophosphate; Cytidine triphosphate; Dihydroxyacetone phosphate; Glycerol 3-phosphate; Heptadecanoyl-CoA; Hydrogen Ion; LysoPA(18:0/0:0); NAD; NADH; PA(18:0/22:5(7Z,10Z,13Z,16Z,19Z)); PG(16:0/16:0); PGP(18:0/22:5(7Z,10Z,13Z,16Z,19Z)); Phosphate; Pyrophosphate; Water

References:
PMID 16678169, PMID 21173190, PMID 22409430, PMID 18238778, PMID 16460752, PMID 24549054, PMID 7772607, PMID 14702039, PMID 17974005